Pathway: Sulfur cycle - Paludibacter propionicigenes
KEGG pathway ppn01320
Organism: Paludibacter propionicigenes (Prokaryotes > Bacteria > Bacteroidota > Paludibacter)
Genes are placed on KEGG's reference pathway by orthology. The organism may not use every step.
Class: Pathway map

## Assimilatory sulfate reduction, sulfate => H2S (module M00176, partly present)
1) Sulfate => Adenylyl sulfate. ATP + Sulfate <=> Diphosphate + Adenylyl sulfate (R00529, EC 2.7.7.4). Catalysed by sulfate adenylyltransferase subunit 1: Palpr_2547; sulfate adenylyltransferase subunit 2: Palpr_2546.
2) Adenylyl sulfate => 3'-Phosphoadenylyl sulfate. Reaction R00509. No gene is listed for this step.
3) 3'-Phosphoadenylyl sulfate => Sulfite. Thioredoxin + 3'-Phosphoadenylyl sulfate <=> Thioredoxin disulfide + Sulfite + Adenosine 3',5'-bisphosphate (R02021, EC 1.8.4.8). Catalysed by phosphoadenosine phosphosulfate reductase: Palpr_2548.
4) Sulfite => Hydrogen sulfide. Hydrogen sulfide + 3 NADP+ + 3 H2O <=> Sulfite + 3 NADPH + 3 H+ (R00858, EC 1.8.1.2). Catalysed by sulfite reductase (NADPH) flavoprotein alpha-component: Palpr_2549; sulfite reductase (NADPH) hemoprotein beta-component: Palpr_2550. Alternatively: Hydrogen sulfide + 6 Oxidized ferredoxin + 3 H2O <=> Sulfite + 6 Reduced ferredoxin + 6 H+ (R00859, EC 1.8.7.1). Catalysed by sulfite reductase (ferredoxin): Palpr_1617.

## Further reactions
  Hydrogen sulfide => L-Cysteine. O-Acetyl-L-serine + Hydrogen sulfide <=> L-Cysteine + Acetate (R00897, EC 2.5.1.47). Catalysed by cysteine synthase: Palpr_1589, Palpr_1608, Palpr_2587.

## Modules complete in this genome
  Cysteine biosynthesis, serine => cysteine (M00021)
